metacyc:L-isoleucine biosynthesis II in Pseudomonas putida KT2440
Subsystem of Pseudomonas putida KT2440 (brsynth/rptools), a genome-scale metabolic model of Pseudomonas putida KT2440. It holds 3 reactions and 4 genes.

1. R38D3B430, EC 4.2.1.9
   (2R,3R)-2,3-dihydroxy-3-methylpentanoate → H2O + (S)-3-methyl-2-oxopentanoate  (cytoplasm)
   Genes: ILVD_PSEPK

2. R910B980C, EC 2.6.1.42
   2-oxoglutarate + L-isoleucine ⇌ (S)-3-methyl-2-oxopentanoate + L-glutamate  (cytoplasm)
   Genes: Q88H54_PSEPK

3. R66AD227F, EC 2.2.1.6
   H(+) + 2-oxobutanoate + pyruvate → (S)-2-hydroxy-2-ethyl-3-oxobutanoate + CO2  (cytoplasm)
   Genes: Q88DY8_PSEPK and Q88DY9_PSEPK

Genes: ILVD_PSEPK, Q88DY8_PSEPK, Q88DY9_PSEPK, Q88H54_PSEPK